Biosynthesis of secondary metabolites - Candidatus Rhodoluna planktonica (part 1 of 2)
KEGG pathway rpla01110
Organism: Candidatus Rhodoluna planktonica (Prokaryotes > Bacteria > Actinomycetota > Rhodoluna)
Genes are placed on KEGG's reference pathway by orthology. The organism may not use every step.
Class: Pathway map

Valine/isoleucine biosynthesis, pyruvate => valine / 2-oxobutanoate => isoleucine (module M00019, complete in this genome):
Step 1: Pyruvate <=> (S)-2-Acetolactate. (S)-2-Acetolactate + CO2 <=> 2 Pyruvate (R00226, EC 2.2.1.6). Catalysed by acetolactate synthase I/II/III large subunit: A4Z71_05165; acetolactate synthase I/III small subunit: A4Z71_05160.
Step 2: (S)-2-Acetolactate <=> 3-Hydroxy-3-methyl-2-oxobutanoic acid (R05071, EC 1.1.1.86). Catalysed by ketol-acid reductoisomerase: A4Z71_05155.
Step 3: 3-Hydroxy-3-methyl-2-oxobutanoic acid <=> (R)-2,3-Dihydroxy-3-methylbutanoate. (R)-2,3-Dihydroxy-3-methylbutanoate + NADP+ <=> 3-Hydroxy-3-methyl-2-oxobutanoic acid + NADPH + H+ (R04440, EC 1.1.1.86). Catalysed by ketol-acid reductoisomerase: A4Z71_05155.
* Alternative to steps 2-3: (S)-2-Acetolactate => (R)-2,3-Dihydroxy-3-methylbutanoate. (R)-2,3-Dihydroxy-3-methylbutanoate + NADP+ <=> (S)-2-Acetolactate + NADPH + H+ (R04439, EC 1.1.1.86). Catalysed by ketol-acid reductoisomerase: A4Z71_05155.
Step 4: (R)-2,3-Dihydroxy-3-methylbutanoate <=> 3-Methyl-2-oxobutanoic acid. (R)-2,3-Dihydroxy-3-methylbutanoate <=> 3-Methyl-2-oxobutanoic acid + H2O (R04441, EC 4.2.1.9). Catalysed by dihydroxy-acid dehydratase: A4Z71_05170.
Step 5: 3-Methyl-2-oxobutanoic acid <=> L-Valine. L-Valine + 2-Oxoglutarate <=> 3-Methyl-2-oxobutanoic acid + L-Glutamate (R01214, EC 2.6.1.42). Catalysed by branched-chain amino acid aminotransferase: A4Z71_05110.
Step 6: New starting compound: 2-Oxobutanoate <=> (S)-2-Aceto-2-hydroxybutanoate. Pyruvate + 2-Oxobutanoate <=> (S)-2-Aceto-2-hydroxybutanoate + CO2 (R08648, EC 2.2.1.6). Catalysed by acetolactate synthase I/II/III large subunit: A4Z71_05165; acetolactate synthase I/III small subunit: A4Z71_05160.
Step 7: (S)-2-Aceto-2-hydroxybutanoate <=> (R)-3-Hydroxy-3-methyl-2-oxopentanoate (R05069, EC 1.1.1.86). Catalysed by ketol-acid reductoisomerase: A4Z71_05155.
Step 8: (R)-3-Hydroxy-3-methyl-2-oxopentanoate <=> (R)-2,3-Dihydroxy-3-methylpentanoate. (R)-2,3-Dihydroxy-3-methylpentanoate + NADP+ <=> (R)-3-Hydroxy-3-methyl-2-oxopentanoate + NADPH + H+ (R05068, EC 1.1.1.86). Catalysed by ketol-acid reductoisomerase: A4Z71_05155.
Step 9: (R)-2,3-Dihydroxy-3-methylpentanoate <=> (S)-3-Methyl-2-oxopentanoic acid. (R)-2,3-Dihydroxy-3-methylpentanoate <=> (S)-3-Methyl-2-oxopentanoic acid + H2O (R05070, EC 4.2.1.9). Catalysed by dihydroxy-acid dehydratase: A4Z71_05170.
Step 10: (S)-3-Methyl-2-oxopentanoic acid <=> L-Isoleucine. L-Isoleucine + 2-Oxoglutarate <=> (S)-3-Methyl-2-oxopentanoic acid + L-Glutamate (R02199, EC 2.6.1.42). Catalysed by branched-chain amino acid aminotransferase: A4Z71_05110.

Histidine biosynthesis, PRPP => histidine (module M00026, complete in this genome):
Step 1: 5-Phospho-alpha-D-ribose 1-diphosphate <=> 1-(5-Phospho-D-ribosyl)-ATP. 1-(5-Phospho-D-ribosyl)-ATP + Diphosphate <=> ATP + 5-Phospho-alpha-D-ribose 1-diphosphate (R01071, EC 2.4.2.17). Catalysed by ATP phosphoribosyltransferase: A4Z71_03615.
Step 2: 1-(5-Phospho-D-ribosyl)-ATP <=> Phosphoribosyl-AMP. 1-(5-Phospho-D-ribosyl)-ATP + H2O <=> Phosphoribosyl-AMP + Diphosphate (R04035, EC 3.6.1.31). Catalysed by phosphoribosyl-ATP pyrophosphohydrolase: hisE (A4Z71_03610).
Step 3: Phosphoribosyl-AMP <=> 5-(5-Phospho-D-ribosylaminoformimino)-1-(5-phosphoribosyl)-imidazole-4-carboxamide. Phosphoribosyl-AMP + H2O <=> 5-(5-Phospho-D-ribosylaminoformimino)-1-(5-phosphoribosyl)-imidazole-4-carboxamide (R04037, EC 3.5.4.19). Catalysed by phosphoribosyl-AMP cyclohydrolase: A4Z71_03625.
Step 4: 5-(5-Phospho-D-ribosylaminoformimino)-1-(5-phosphoribosyl)-imidazole-4-carboxamide <=> N-(5'-Phospho-D-1'-ribulosylformimino)-5-amino-1-(5''-phospho-D-ribosyl)-4-imidazolecarboxamide (R04640, EC 5.3.1.16). Catalysed by phosphoribosyl isomerase A: A4Z71_04445.
Step 5: N-(5'-Phospho-D-1'-ribulosylformimino)-5-amino-1-(5''-phospho-D-ribosyl)-4-imidazolecarboxamide <=> D-erythro-1-(Imidazol-4-yl)glycerol 3-phosphate. N-(5'-Phospho-D-1'-ribulosylformimino)-5-amino-1-(5''-phospho-D-ribosyl)-4-imidazolecarboxamide + L-Glutamine <=> D-erythro-1-(Imidazol-4-yl)glycerol 3-phosphate + 1-(5'-Phosphoribosyl)-5-amino-4-imidazolecarboxamide + L-Glutamate (R04558, EC 4.3.2.10). Catalysed by imidazole glycerol-phosphate synthase subunit HisF: A4Z71_03620; imidazole glycerol-phosphate synthase subunit HisH: A4Z71_04450.
Step 6: D-erythro-1-(Imidazol-4-yl)glycerol 3-phosphate <=> 3-(Imidazol-4-yl)-2-oxopropyl phosphate. D-erythro-1-(Imidazol-4-yl)glycerol 3-phosphate <=> 3-(Imidazol-4-yl)-2-oxopropyl phosphate + H2O (R03457, EC 4.2.1.19). Catalysed by imidazoleglycerol-phosphate dehydratase: A4Z71_04455.
Step 7: 3-(Imidazol-4-yl)-2-oxopropyl phosphate <=> L-Histidinol phosphate. L-Histidinol phosphate + 2-Oxoglutarate <=> 3-(Imidazol-4-yl)-2-oxopropyl phosphate + L-Glutamate (R03243, EC 2.6.1.9). Catalysed by histidinol-phosphate aminotransferase: A4Z71_04460.
Step 8: L-Histidinol phosphate <=> L-Histidinol. L-Histidinol phosphate + H2O <=> L-Histidinol + Orthophosphate (R03013, EC 3.1.3.15). Catalysed by histidinol-phosphatase: A4Z71_02070.
Step 9: L-Histidinol <=> L-Histidinal. L-Histidinol + NAD+ <=> L-Histidinal + NADH + H+ (R03012, EC 1.1.1.23). Catalysed by histidinol dehydrogenase: A4Z71_04085.
Step 10: L-Histidinal <=> L-Histidine. L-Histidinal + H2O + NAD+ <=> L-Histidine + NADH + H+ (R01163, EC 1.1.1.23). Catalysed by histidinol dehydrogenase: A4Z71_04085.

Riboflavin biosynthesis, plants and bacteria, GTP => riboflavin/FMN/FAD (module M00125, complete in this genome):
Step 1: GTP <=> 2,5-Diamino-6-(5-phospho-D-ribosylamino)pyrimidin-4(3H)-one. GTP + 4 H2O <=> Formate + 2,5-Diamino-6-(5-phospho-D-ribosylamino)pyrimidin-4(3H)-one + 2 Orthophosphate (R00425, EC 3.5.4.25). Catalysed by 3,4-dihydroxy 2-butanone 4-phosphate synthase / GTP cyclohydrolase II: A4Z71_05580.
Step 2: 2,5-Diamino-6-(5-phospho-D-ribosylamino)pyrimidin-4(3H)-one <=> 5-Amino-6-(5'-phosphoribosylamino)uracil. 2,5-Diamino-6-(5-phospho-D-ribosylamino)pyrimidin-4(3H)-one + H2O <=> 5-Amino-6-(5'-phosphoribosylamino)uracil + Ammonia (R03459, EC 3.5.4.26). Catalysed by diaminohydroxyphosphoribosylaminopyrimidine deaminase / 5-amino-6-(5-phosphoribosylamino)uracil reductase: A4Z71_05570.
Step 3: 5-Amino-6-(5'-phosphoribosylamino)uracil <=> 5-Amino-6-(5'-phospho-D-ribitylamino)uracil. 5-Amino-6-(5'-phospho-D-ribitylamino)uracil + NADP+ <=> 5-Amino-6-(5'-phosphoribosylamino)uracil + NADPH + H+ (R03458, EC 1.1.1.193). Catalysed by diaminohydroxyphosphoribosylaminopyrimidine deaminase / 5-amino-6-(5-phosphoribosylamino)uracil reductase: A4Z71_05570.
Step 4: 5-Amino-6-(5'-phospho-D-ribitylamino)uracil <=> 5-Amino-6-(1-D-ribitylamino)uracil. Reaction R07280. No gene is listed for this step.
Step 5: New starting compound: D-Ribulose 5-phosphate <=> L-3,4-Dihydroxybutan-2-one 4-phosphate. D-Ribulose 5-phosphate <=> L-3,4-Dihydroxybutan-2-one 4-phosphate + Formate (R07281, EC 4.1.99.12). Catalysed by 3,4-dihydroxy 2-butanone 4-phosphate synthase / GTP cyclohydrolase II: A4Z71_05580.
Step 6: 5-Amino-6-(1-D-ribitylamino)uracil + L-3,4-Dihydroxybutan-2-one 4-phosphate <=> 6,7-Dimethyl-8-(D-ribityl)lumazine. 5-Amino-6-(1-D-ribitylamino)uracil + L-3,4-Dihydroxybutan-2-one 4-phosphate <=> 6,7-Dimethyl-8-(D-ribityl)lumazine + 2 H2O + Orthophosphate (R04457, EC 2.5.1.78). Catalysed by 6,7-dimethyl-8-ribityllumazine synthase: A4Z71_05585.
Step 7: 6,7-Dimethyl-8-(D-ribityl)lumazine <=> Riboflavin. 2 6,7-Dimethyl-8-(D-ribityl)lumazine <=> Riboflavin + 5-Amino-6-(1-D-ribitylamino)uracil (R00066, EC 2.5.1.9). Catalysed by riboflavin synthase: A4Z71_05575.
Step 8: Riboflavin <=> FMN. ATP + Riboflavin <=> ADP + FMN (R00549, EC 2.7.1.26). Catalysed by riboflavin kinase / FMN adenylyltransferase: A4Z71_04600.
Step 9: FMN <=> FAD. ATP + FMN <=> Diphosphate + FAD (R00161, EC 2.7.7.2). Catalysed by riboflavin kinase / FMN adenylyltransferase: A4Z71_04600.

Threonine biosynthesis, aspartate => homoserine => threonine (module M00018, complete in this genome):
Step 1: L-Aspartate <=> 4-Phospho-L-aspartate. ATP + L-Aspartate <=> ADP + 4-Phospho-L-aspartate (R00480, EC 2.7.2.4). Catalysed by aspartate kinase: A4Z71_01280.
Step 2: 4-Phospho-L-aspartate <=> L-Aspartate 4-semialdehyde. L-Aspartate 4-semialdehyde + Orthophosphate + NADP+ <=> 4-Phospho-L-aspartate + NADPH + H+ (R02291, EC 1.2.1.11). Catalysed by aspartate-semialdehyde dehydrogenase: A4Z71_01285.
Step 3: L-Aspartate 4-semialdehyde <=> L-Homoserine. L-Homoserine + NAD+ <=> L-Aspartate 4-semialdehyde + NADH + H+ (R01773, EC 1.1.1.3). Catalysed by homoserine dehydrogenase: A4Z71_04835. Alternatively: L-Homoserine + NADP+ <=> L-Aspartate 4-semialdehyde + NADPH + H+ (R01775, EC 1.1.1.3). Catalysed by homoserine dehydrogenase: A4Z71_04835.
Step 4: L-Homoserine <=> O-Phospho-L-homoserine. ATP + L-Homoserine <=> ADP + O-Phospho-L-homoserine (R01771, EC 2.7.1.39). Catalysed by homoserine kinase: A4Z71_04825.
Step 5: O-Phospho-L-homoserine <=> L-Threonine. O-Phospho-L-homoserine + H2O <=> L-Threonine + Orthophosphate (R01466, EC 4.2.3.1). Catalysed by threonine synthase: A4Z71_04830.

Leucine biosynthesis, 2-oxoisovalerate => 2-oxoisocaproate (module M00432, complete in this genome):
Step 1: 3-Methyl-2-oxobutanoic acid + Acetyl-CoA <=> alpha-Isopropylmalate. alpha-Isopropylmalate + CoA <=> Acetyl-CoA + 3-Methyl-2-oxobutanoic acid + H2O (R01213, EC 2.3.3.13). Catalysed by 2-isopropylmalate synthase: A4Z71_02980.
Step 2: alpha-Isopropylmalate <=> (2R,3S)-3-Isopropylmalate. alpha-Isopropylmalate <=> 2-Isopropylmaleate + H2O (R03968, EC 4.2.1.33). Catalysed by 3-isopropylmalate/(R)-2-methylmalate dehydratase large subunit: A4Z71_05050; 3-isopropylmalate/(R)-2-methylmalate dehydratase small subunit: A4Z71_05045. Then: (2R,3S)-3-Isopropylmalate <=> 2-Isopropylmaleate + H2O (R04001, EC 4.2.1.33). Catalysed by 3-isopropylmalate/(R)-2-methylmalate dehydratase large subunit: A4Z71_05050; 3-isopropylmalate/(R)-2-methylmalate dehydratase small subunit: A4Z71_05045.
Step 3: (2R,3S)-3-Isopropylmalate => 4-Methyl-2-oxopentanoate. (2R,3S)-3-Isopropylmalate + NAD+ <=> (2S)-2-Isopropyl-3-oxosuccinate + NADH + H+ (R04426, EC 1.1.1.85). Catalysed by 3-isopropylmalate dehydrogenase: A4Z71_05115. Then: 4-Methyl-2-oxopentanoate + CO2 <=> (2S)-2-Isopropyl-3-oxosuccinate (R01652). Non-enzymatic.

Heme biosynthesis, plants and bacteria, glutamate => heme (module M00121, partly present):
Step 1: L-Glutamate <=> L-Glutamyl-tRNA(Glu). tRNA(Glu) + L-Glutamate + ATP <=> L-Glutamyl-tRNA(Glu) + Diphosphate + AMP (R05578, EC 6.1.1.17). Catalysed by glutamyl-tRNA synthetase: A4Z71_05090.
Step 2: L-Glutamyl-tRNA(Glu) <=> (S)-4-Amino-5-oxopentanoate. L-Glutamyl-tRNA(Glu) + NADPH + H+ <=> (S)-4-Amino-5-oxopentanoate + tRNA(Glu) + NADP+ (R04109, EC 1.2.1.70). Catalysed by glutamyl-tRNA reductase: A4Z71_06510.
Step 3: (S)-4-Amino-5-oxopentanoate <=> 5-Aminolevulinate. 5-Aminolevulinate <=> (S)-4-Amino-5-oxopentanoate (R02272, EC 5.4.3.8). Catalysed by glutamate-1-semialdehyde 2,1-aminomutase: A4Z71_02660, A4Z71_06530.
Step 4: 5-Aminolevulinate <=> Porphobilinogen. 2 5-Aminolevulinate <=> Porphobilinogen + 2 H2O (R00036, EC 4.2.1.24). Catalysed by porphobilinogen synthase: A4Z71_06525.
Step 5: Porphobilinogen <=> Hydroxymethylbilane. 4 Porphobilinogen + H2O <=> Hydroxymethylbilane + 4 Ammonia (R00084, EC 2.5.1.61). Catalysed by hydroxymethylbilane synthase: A4Z71_06515.
Step 6: Hydroxymethylbilane <=> Uroporphyrinogen III. Hydroxymethylbilane <=> Uroporphyrinogen III + H2O (R03165, EC 4.2.1.75). Catalysed by uroporphyrinogen-III synthase: A4Z71_06520.
Step 7: Uroporphyrinogen III <=> Coproporphyrinogen III. Uroporphyrinogen III <=> Coproporphyrinogen III + 4 CO2 (R03197, EC 4.1.1.37). Catalysed by uroporphyrinogen decarboxylase: A4Z71_06505.
Step 8: Coproporphyrinogen III <=> Protoporphyrinogen IX. Reaction R03220 or R06895. No gene is listed for this step.
Step 9: Protoporphyrinogen IX <=> Protoporphyrin. Protoporphyrinogen IX + 3 Oxygen <=> Protoporphyrin + 3 Hydrogen peroxide (R03222, EC 1.3.3.4). Catalysed by protoporphyrinogen/coproporphyrinogen III oxidase: A4Z71_06500.
Step 10: Protoporphyrin <=> Heme. Protoporphyrin + Fe2+ <=> Heme + 2 H+ (R00310, EC 4.98.1.1). Catalysed by protoporphyrin/coproporphyrin ferrochelatase: A4Z71_06490.

C5 isoprenoid biosynthesis, non-mevalonate pathway (module M00096, partly present):
Step 1: D-Glyceraldehyde 3-phosphate + Pyruvate <=> 1-Deoxy-D-xylulose 5-phosphate. Pyruvate + D-Glyceraldehyde 3-phosphate <=> 1-Deoxy-D-xylulose 5-phosphate + CO2 (R05636, EC 2.2.1.7). Catalysed by 1-deoxy-D-xylulose-5-phosphate synthase: A4Z71_03330.
Step 2: 1-Deoxy-D-xylulose 5-phosphate <=> 2-C-Methyl-D-erythritol 4-phosphate. 2-C-Methyl-D-erythritol 4-phosphate + NADP+ <=> 1-Deoxy-D-xylulose 5-phosphate + NADPH + H+ (R05688, EC 1.1.1.267). Catalysed by 1-deoxy-D-xylulose-5-phosphate reductoisomerase: A4Z71_04680.
Step 3: 2-C-Methyl-D-erythritol 4-phosphate <=> 4-(Cytidine 5'-diphospho)-2-C-methyl-D-erythritol. 2-C-Methyl-D-erythritol 4-phosphate + CTP <=> 4-(Cytidine 5'-diphospho)-2-C-methyl-D-erythritol + Diphosphate (R05633, EC 2.7.7.60). Catalysed by 2-C-methyl-D-erythritol 4-phosphate cytidylyltransferase / 2-C-methyl-D-erythritol 2,4-cyclodiphosphate synthase: A4Z71_01600.
Step 4: 4-(Cytidine 5'-diphospho)-2-C-methyl-D-erythritol <=> 2-Phospho-4-(cytidine 5'-diphospho)-2-C-methyl-D-erythritol. 4-(Cytidine 5'-diphospho)-2-C-methyl-D-erythritol + ATP <=> 2-Phospho-4-(cytidine 5'-diphospho)-2-C-methyl-D-erythritol + ADP (R05634, EC 2.7.1.148). Catalysed by 4-diphosphocytidyl-2-C-methyl-D-erythritol kinase: A4Z71_01805.
Step 5: 2-Phospho-4-(cytidine 5'-diphospho)-2-C-methyl-D-erythritol <=> 2-C-Methyl-D-erythritol 2,4-cyclodiphosphate. 2-Phospho-4-(cytidine 5'-diphospho)-2-C-methyl-D-erythritol <=> 2-C-Methyl-D-erythritol 2,4-cyclodiphosphate + CMP (R05637, EC 4.6.1.12). Catalysed by 2-C-methyl-D-erythritol 4-phosphate cytidylyltransferase / 2-C-methyl-D-erythritol 2,4-cyclodiphosphate synthase: A4Z71_01600.
Step 6: 2-C-Methyl-D-erythritol 2,4-cyclodiphosphate <=> 1-Hydroxy-2-methyl-2-butenyl 4-diphosphate. 2-C-Methyl-D-erythritol 2,4-cyclodiphosphate + 2 Reduced ferredoxin <=> 1-Hydroxy-2-methyl-2-butenyl 4-diphosphate + H2O + 2 Oxidized ferredoxin (R08689, EC 1.17.7.1). Catalysed by (E)-4-hydroxy-3-methylbut-2-enyl-diphosphate synthase: A4Z71_04670. Alternatively: 1-Hydroxy-2-methyl-2-butenyl 4-diphosphate + H2O + Oxidized flavodoxin <=> 2-C-Methyl-D-erythritol 2,4-cyclodiphosphate + Reduced flavodoxin (R10859, EC 1.17.7.3). Catalysed by (E)-4-hydroxy-3-methylbut-2-enyl-diphosphate synthase: A4Z71_04670.
Step 7: 1-Hydroxy-2-methyl-2-butenyl 4-diphosphate <=> Isopentenyl diphosphate. 1-Hydroxy-2-methyl-2-butenyl 4-diphosphate + 2 Reduced ferredoxin + 2 H+ <=> Isopentenyl diphosphate + 2 Oxidized ferredoxin + H2O (R05884, EC 1.17.7.4). Catalysed by 4-hydroxy-3-methylbut-2-en-1-yl diphosphate reductase: A4Z71_01965.
Step 8: Isopentenyl diphosphate <=> Dimethylallyl diphosphate. Reaction R01123. No gene is listed for this step.

Lysine biosynthesis, DAP aminotransferase pathway, aspartate => lysine (module M00527, partly present):
Step 1: L-Aspartate <=> 4-Phospho-L-aspartate. Reaction R00480 (A4Z71_01280), as in step 1 of module M00018.
Step 2: 4-Phospho-L-aspartate <=> L-Aspartate 4-semialdehyde. Reaction R02291 (A4Z71_01285), as in step 2 of module M00018.
Step 3: L-Aspartate 4-semialdehyde <=> (2S,4S)-4-Hydroxy-2,3,4,5-tetrahydrodipicolinate. L-Aspartate 4-semialdehyde + Pyruvate <=> (2S,4S)-4-Hydroxy-2,3,4,5-tetrahydrodipicolinate + H2O (R10147, EC 4.3.3.7). Catalysed by 4-hydroxy-tetrahydrodipicolinate synthase: A4Z71_04540.
Step 4: (2S,4S)-4-Hydroxy-2,3,4,5-tetrahydrodipicolinate <=> 2,3,4,5-Tetrahydrodipicolinate. 2,3,4,5-Tetrahydrodipicolinate + NAD+ + H2O <=> (2S,4S)-4-Hydroxy-2,3,4,5-tetrahydrodipicolinate + NADH + H+ (R04198, EC 1.17.1.8). Catalysed by 4-hydroxy-tetrahydrodipicolinate reductase: A4Z71_04570. Alternatively: 2,3,4,5-Tetrahydrodipicolinate + NADP+ + H2O <=> (2S,4S)-4-Hydroxy-2,3,4,5-tetrahydrodipicolinate + NADPH + H+ (R04199, EC 1.17.1.8). Catalysed by 4-hydroxy-tetrahydrodipicolinate reductase: A4Z71_04570.
Step 5: 2,3,4,5-Tetrahydrodipicolinate <=> LL-2,6-Diaminoheptanedioate. Reaction R07613. No gene is listed for this step.
Step 6: LL-2,6-Diaminoheptanedioate <=> meso-2,6-Diaminoheptanedioate (R02735, EC 5.1.1.7). Catalysed by diaminopimelate epimerase: A4Z71_04485.
Step 7: meso-2,6-Diaminoheptanedioate <=> L-Lysine. meso-2,6-Diaminoheptanedioate <=> L-Lysine + CO2 (R00451, EC 4.1.1.20). Catalysed by diaminopimelate decarboxylase: A4Z71_04840.

Menaquinone biosynthesis, chorismate (+ polyprenyl-PP) => menaquinol (module M00116, partly present):
Step 1: Chorismate <=> Isochorismate (R01717, EC 5.4.4.2). Catalysed by menaquinone-specific isochorismate synthase: A4Z71_00830.
Step 2: Isochorismate <=> 2-Succinyl-5-enolpyruvyl-6-hydroxy-3-cyclohexene-1-carboxylate. Isochorismate + 2-Oxoglutarate <=> 2-Succinyl-5-enolpyruvyl-6-hydroxy-3-cyclohexene-1-carboxylate + CO2 (R08165, EC 2.2.1.9). Catalysed by 2-succinyl-5-enolpyruvyl-6-hydroxy-3-cyclohexene-1-carboxylate synthase: A4Z71_00820.
Step 3: 2-Succinyl-5-enolpyruvyl-6-hydroxy-3-cyclohexene-1-carboxylate <=> (1R,6R)-6-Hydroxy-2-succinylcyclohexa-2,4-diene-1-carboxylate. Reaction R08166. No gene is listed for this step.
Step 4: (1R,6R)-6-Hydroxy-2-succinylcyclohexa-2,4-diene-1-carboxylate <=> 2-Succinylbenzoate. 2-Succinylbenzoate + H2O <=> (1R,6R)-6-Hydroxy-2-succinylcyclohexa-2,4-diene-1-carboxylate (R04031, EC 4.2.1.113). Catalysed by o-succinylbenzoate synthase: A4Z71_00790, A4Z71_03090.
Step 5: 2-Succinylbenzoate <=> 2-Succinylbenzoyl-CoA. ATP + 2-Succinylbenzoate + CoA <=> AMP + Diphosphate + 2-Succinylbenzoyl-CoA (R04030, EC 6.2.1.26). Catalysed by o-succinylbenzoate---CoA ligase: A4Z71_00800.
Step 6: 2-Succinylbenzoyl-CoA <=> 1,4-Dihydroxy-2-naphthoyl-CoA. 2-Succinylbenzoyl-CoA <=> 1,4-Dihydroxy-2-naphthoyl-CoA + H2O (R07263, EC 4.1.3.36). Catalysed by naphthoate synthase: A4Z71_00795.
Step 7: 1,4-Dihydroxy-2-naphthoyl-CoA <=> 1,4-Dihydroxy-2-naphthoate. Reaction R07262. No gene is listed for this step.
Step 8: 1,4-Dihydroxy-2-naphthoate + all-trans-Polyprenyl diphosphate <=> Demethylmenaquinol. all-trans-Polyprenyl diphosphate + 1,4-Dihydroxy-2-naphthoate <=> Demethylmenaquinol + Diphosphate + CO2 (R10757, EC 2.5.1.74). Catalysed by 1,4-dihydroxy-2-naphthoate polyprenyltransferase: A4Z71_00805.
Step 9: Demethylmenaquinol <=> Menaquinol. Demethylmenaquinol + S-Adenosyl-L-methionine <=> Menaquinol + S-Adenosyl-L-homocysteine (R09736, EC 2.1.1.163). Catalysed by demethylmenaquinone methyltransferase / 2-methoxy-6-polyprenyl-1,4-benzoquinol methylase: A4Z71_00840.

Shikimate pathway, phosphoenolpyruvate + erythrose-4P => chorismate (module M00022, partly present):
Step 1: Phosphoenolpyruvate + D-Erythrose 4-phosphate <=> 2-Dehydro-3-deoxy-D-arabino-heptonate 7-phosphate. Phosphoenolpyruvate + D-Erythrose 4-phosphate + H2O <=> 2-Dehydro-3-deoxy-D-arabino-heptonate 7-phosphate + Orthophosphate (R01826, EC 2.5.1.54). Catalysed by 3-deoxy-7-phosphoheptulonate synthase: A4Z71_04215.
Step 2: 2-Dehydro-3-deoxy-D-arabino-heptonate 7-phosphate <=> 3-Dehydroquinate. 2-Dehydro-3-deoxy-D-arabino-heptonate 7-phosphate <=> 3-Dehydroquinate + Orthophosphate (R03083, EC 4.2.3.4). Catalysed by 3-dehydroquinate synthase: A4Z71_03515.
Step 3: 3-Dehydroquinate <=> 3-Dehydroshikimate. 3-Dehydroquinate <=> 3-Dehydroshikimate + H2O (R03084, EC 4.2.1.10). Catalysed by 3-dehydroquinate dehydratase II: A4Z71_03520.
Step 4: 3-Dehydroshikimate <=> Shikimate. Reaction R02413. No gene is listed for this step.
Step 5: Shikimate <=> Shikimate 3-phosphate. ATP + Shikimate <=> ADP + Shikimate 3-phosphate (R02412, EC 2.7.1.71). Catalysed by shikimate kinase: A4Z71_03510.
Step 6: Shikimate 3-phosphate <=> 5-O-(1-Carboxyvinyl)-3-phosphoshikimate. Phosphoenolpyruvate + Shikimate 3-phosphate <=> Orthophosphate + 5-O-(1-Carboxyvinyl)-3-phosphoshikimate (R03460, EC 2.5.1.19). Catalysed by 3-phosphoshikimate 1-carboxyvinyltransferase: A4Z71_02080.
Step 7: 5-O-(1-Carboxyvinyl)-3-phosphoshikimate <=> Chorismate. 5-O-(1-Carboxyvinyl)-3-phosphoshikimate <=> Chorismate + Orthophosphate (R01714, EC 4.2.3.5). Catalysed by chorismate synthase: A4Z71_03505.

Tryptophan biosynthesis, chorismate => tryptophan (module M00023, partly present):
Step 1: Chorismate <=> Anthranilate. Chorismate + Ammonia <=> Anthranilate + Pyruvate + H2O (R00985, EC 4.1.3.27). Catalysed by anthranilate synthase component I: A4Z71_03630. Alternatively: Chorismate + L-Glutamine <=> Anthranilate + Pyruvate + L-Glutamate (R00986, EC 4.1.3.27). Catalysed by anthranilate synthase component I: A4Z71_03630.
Step 2: Anthranilate <=> N-(5-Phospho-D-ribosyl)anthranilate. N-(5-Phospho-D-ribosyl)anthranilate + Diphosphate <=> Anthranilate + 5-Phospho-alpha-D-ribose 1-diphosphate (R01073, EC 2.4.2.18). Catalysed by anthranilate phosphoribosyltransferase: A4Z71_04010.
Step 3: N-(5-Phospho-D-ribosyl)anthranilate <=> 1-(2-Carboxyphenylamino)-1-deoxy-D-ribulose 5-phosphate (R03509, EC 5.3.1.24). Catalysed by phosphoribosyl isomerase A: A4Z71_04445.
Step 4: 1-(2-Carboxyphenylamino)-1-deoxy-D-ribulose 5-phosphate <=> Indoleglycerol phosphate. 1-(2-Carboxyphenylamino)-1-deoxy-D-ribulose 5-phosphate <=> Indoleglycerol phosphate + CO2 + H2O (R03508, EC 4.1.1.48). Catalysed by indole-3-glycerol phosphate synthase: A4Z71_03645.
Step 5: Indoleglycerol phosphate <=> L-Tryptophan. L-Serine + Indoleglycerol phosphate <=> L-Tryptophan + D-Glyceraldehyde 3-phosphate + H2O (R02722, EC 4.2.1.20). Catalysed by tryptophan synthase alpha chain: A4Z71_03655; tryptophan synthase beta chain: A4Z71_03650.

Ornithine-ammonia cycle (module M00978, partly present):
Step 1: Ammonia <=> L-Glutamine. ATP + L-Glutamate + Ammonia <=> ADP + Orthophosphate + L-Glutamine (R00253, EC 6.3.1.2). Catalysed by glutamine synthetase: A4Z71_03195, A4Z71_03205, A4Z71_06020.
Step 2: L-Glutamine <=> Carbamoyl phosphate. 2 ATP + L-Glutamine + HCO3- + H2O <=> 2 ADP + Orthophosphate + L-Glutamate + Carbamoyl phosphate (R00575, EC 6.3.5.5). Catalysed by carbamoyl-phosphate synthase large subunit: carB (A4Z71_03560); carbamoyl-phosphate synthase small subunit: A4Z71_03555.
Step 3: Carbamoyl phosphate <=> L-Citrulline. Carbamoyl phosphate + L-Ornithine <=> Orthophosphate + L-Citrulline (R01398, EC 2.1.3.3). Catalysed by ornithine carbamoyltransferase: A4Z71_04385.
Step 4: L-Citrulline <=> N-(L-Arginino)succinate. ATP + L-Citrulline + L-Aspartate <=> AMP + Diphosphate + N-(L-Arginino)succinate (R01954, EC 6.3.4.5). Catalysed by argininosuccinate synthase: A4Z71_02580.
Step 5: N-(L-Arginino)succinate <=> L-Arginine. N-(L-Arginino)succinate <=> Fumarate + L-Arginine (R01086, EC 4.3.2.1). Catalysed by argininosuccinate lyase: A4Z71_04380.
Step 6: L-Arginine <=> CO2 + Ammonia. Reaction R13308. No gene is listed for this step.

Phenylalanine biosynthesis, chorismate => phenylpyruvate => phenylalanine (module M00024, partly present):
Step 1: Chorismate <=> Prephenate (R01715, EC 5.4.99.5). Catalysed by chorismate mutase: A4Z71_04295.
Step 2: Prephenate <=> Phenylpyruvate. Prephenate <=> Phenylpyruvate + H2O + CO2 (R01373, EC 4.2.1.51). Catalysed by prephenate dehydratase: A4Z71_06580.
Step 3: Phenylpyruvate <=> L-Phenylalanine. L-Phenylalanine + 2-Oxoglutarate <=> Phenylpyruvate + L-Glutamate (R00694, EC 2.6.1.1, 2.6.1.9). Catalysed by aspartate aminotransferase: A4Z71_00930; histidinol-phosphate aminotransferase: A4Z71_04460.

C10-C20 isoprenoid biosynthesis, bacteria (module M00364, partly present):
Step 1: Dimethylallyl diphosphate + Isopentenyl diphosphate <=> Geranyl diphosphate. Dimethylallyl diphosphate + Isopentenyl diphosphate <=> Diphosphate + Geranyl diphosphate (R01658, EC 2.5.1.1). Catalysed by geranylgeranyl diphosphate synthase, type I: A4Z71_04200.
Step 2: Geranyl diphosphate + Isopentenyl diphosphate <=> trans,trans-Farnesyl diphosphate. Geranyl diphosphate + Isopentenyl diphosphate <=> Diphosphate + trans,trans-Farnesyl diphosphate (R02003, EC 2.5.1.10). Catalysed by geranylgeranyl diphosphate synthase, type I: A4Z71_04200.
Step 3: trans,trans-Farnesyl diphosphate + Isopentenyl diphosphate <=> Geranylgeranyl diphosphate. trans,trans-Farnesyl diphosphate + Isopentenyl diphosphate <=> Diphosphate + Geranylgeranyl diphosphate (R02061, EC 2.5.1.29). Catalysed by geranylgeranyl diphosphate synthase, type I: A4Z71_04200.

Pantothenate biosynthesis, valine/L-aspartate => pantothenate (module M00119, partly present):
Step 1: L-Valine <=> 3-Methyl-2-oxobutanoic acid. Reaction R01214 (A4Z71_05110), as in step 5 of module M00019.
Step 2: 3-Methyl-2-oxobutanoic acid <=> 2-Dehydropantoate. 5,10-Methylenetetrahydrofolate + 3-Methyl-2-oxobutanoic acid + H2O <=> Tetrahydrofolate + 2-Dehydropantoate (R01226, EC 2.1.2.11). Catalysed by 3-methyl-2-oxobutanoate hydroxymethyltransferase: A4Z71_03180.
Step 3: 2-Dehydropantoate <=> (R)-Pantoate. Reaction R02472. No gene is listed for this step.
Step 4: New starting compound: L-Aspartate <=> beta-Alanine. Reaction R00489. No gene is listed for this step.
Step 5: (R)-Pantoate + beta-Alanine <=> Pantothenate. ATP + (R)-Pantoate + beta-Alanine <=> AMP + Diphosphate + Pantothenate (R02473, EC 6.3.2.1). Catalysed by pantoate--beta-alanine ligase: A4Z71_00680.

Further reactions:
* Geranylgeranyl diphosphate <=> Prephytoene diphosphate. 2 Geranylgeranyl diphosphate <=> Diphosphate + Prephytoene diphosphate (R02065, EC 2.5.1.32). Catalysed by 15-cis-phytoene synthase: A4Z71_05175.
* Prephytoene diphosphate <=> 15-cis-Phytoene. Prephytoene diphosphate <=> Diphosphate + 15-cis-Phytoene (R04218, EC 2.5.1.32). Catalysed by 15-cis-phytoene synthase: A4Z71_05175.
* 2-Phosphoglycolate <=> Glycolate. 2-Phosphoglycolate + H2O <=> Glycolate + Orthophosphate (R01334, EC 3.1.3.18). Catalysed by phosphoglycolate phosphatase: A4Z71_06080.
* Glyoxylate + L-Glutamate <=> 2-Oxoglutarate + Glycine. Glycine + 2-Oxoglutarate <=> Glyoxylate + L-Glutamate (R00372, EC 2.6.1.-). Catalysed by 2-aminoadipate transaminase: A4Z71_06905.
* Glycine <=> L-Serine. 5,10-Methylenetetrahydrofolate + Glycine + H2O <=> Tetrahydrofolate + L-Serine (R00945, EC 2.1.2.1). Catalysed by glycine hydroxymethyltransferase: A4Z71_05635.
* Glycine <=> Ammonia. Glycine + Tetrahydrofolate + NAD+ <=> 5,10-Methylenetetrahydrofolate + Ammonia + CO2 + NADH + H+ (R01221, EC 1.4.1.27). Catalysed by dihydrolipoyl dehydrogenase: A4Z71_03240.
* 2-Methoxy-6-all-trans-polyprenyl-1,4-benzoquinol <=> 5-Methoxy-2-methyl-3-(all-trans-polyprenyl)benzene-1,4-diol. S-Adenosyl-L-methionine + 2-Methoxy-6-all-trans-polyprenyl-1,4-benzoquinol <=> S-Adenosyl-L-homocysteine + 5-Methoxy-2-methyl-3-(all-trans-polyprenyl)benzene-1,4-diol (R09737, EC 2.1.1.201). Catalysed by demethylmenaquinone methyltransferase / 2-methoxy-6-polyprenyl-1,4-benzoquinol methylase: A4Z71_00840.
* D-Fructose 6-phosphate <=> D-Mannose 6-phosphate. D-Mannose 6-phosphate <=> D-Fructose 6-phosphate (R00772, EC 5.3.1.8). Catalysed by mannose-6-phosphate isomerase: A4Z71_05350.
* D-Mannose 6-phosphate <=> D-Mannose 1-phosphate (R01818, EC 5.4.2.8). Catalysed by phosphomannomutase: manB (A4Z71_05320), A4Z71_05475.
* D-Mannose 1-phosphate <=> GDP-mannose. GTP + D-Mannose 1-phosphate <=> Diphosphate + GDP-mannose (R00885, EC 2.7.7.13). Catalysed by mannose-1-phosphate guanylyltransferase: A4Z71_05525.
* Anthraniloyl-CoA <=> 2-Methylquinolin-4-ol. Anthraniloyl-CoA + 2 Malonyl-CoA <=> 2-Methylquinolin-4-ol + 3 CO2 + 3 CoA (R12049, EC 2.3.1.-). Catalysed by acyl carrier protein: A4Z71_03105.
* Indoleglycerol phosphate <=> Indole. Indoleglycerol phosphate <=> Indole + D-Glyceraldehyde 3-phosphate (R02340, EC 4.2.1.20). Catalysed by tryptophan synthase alpha chain: A4Z71_03655; tryptophan synthase beta chain: A4Z71_03650.
* L-Methionine <=> S-Adenosyl-L-methionine. Orthophosphate + Diphosphate + S-Adenosyl-L-methionine <=> ATP + L-Methionine + H2O (R00177, EC 2.5.1.6). Catalysed by S-adenosylmethionine synthetase: A4Z71_03585.
* L-Tryptophan <=> Tryptamine. L-Tryptophan <=> Tryptamine + CO2 (R00685, EC 4.1.1.105, 4.1.1.28). Catalysed by aromatic-L-amino-acid/L-tryptophan decarboxylase: A4Z71_05960.
* Acetyl-CoA + Oxaloacetate <=> Citrate. Citrate + CoA <=> Acetyl-CoA + H2O + Oxaloacetate (R00351, EC 2.3.3.1). Catalysed by citrate synthase: A4Z71_02285.
* Citrate <=> cis-Aconitate. Citrate <=> cis-Aconitate + H2O (R01325, EC 4.2.1.3). Catalysed by aconitate hydratase A / 2-methylisocitrate dehydratase: acnA (A4Z71_03325).
* cis-Aconitate <=> Isocitrate. Isocitrate <=> cis-Aconitate + H2O (R01900, EC 4.2.1.3). Catalysed by aconitate hydratase A / 2-methylisocitrate dehydratase: acnA.
* D-Glucose 1-phosphate <=> ADP-glucose. ATP + D-Glucose 1-phosphate <=> Diphosphate + ADP-glucose (R00948, EC 2.7.7.27). Catalysed by glucose-1-phosphate adenylyltransferase: A4Z71_03875.
* Amylose <=> Starch (R02110, EC 2.4.1.18). Catalysed by 1,4-alpha-glucan branching enzyme: A4Z71_02475.
* L-Arogenate <=> L-Phenylalanine. L-Arogenate <=> L-Phenylalanine + H2O + CO2 (R00691, EC 4.2.1.51). Catalysed by prephenate dehydratase: A4Z71_06580.
